# Biosynthesis of various plant secondary metabolites - Rhizobium sp. BT03
KEGG pathway rhiz00999
Organism: Rhizobium sp. BT03 (Prokaryotes > Bacteria > Alphaproteobacteria > Rhizobium)
Projected from a reference pathway through KEGG orthologs, so not all of it need apply to this organism.
Only part of this genome's gene assignments is listed here.
Class: Metabolism > Biosynthesis of other secondary metabolites

[Reactions]
* L-Methionine => S-Adenosyl-L-methionine. Orthophosphate + Diphosphate + S-Adenosyl-L-methionine <=> ATP + L-Methionine + H2O (R00177, EC 2.5.1.6). Catalysed by S-adenosylmethionine synthetase: metK (QMO80_002205).
